One subsystem of 568703.30 (emmamglass/ProbioticsAndWomensHealth), a genome-scale metabolic model of Lacticaseibacillus rhamnosus GG: 15 reactions and 18 genes.
The model file names no subsystems; reactions are grouped by the subsystem or pathway that their identifiers have in BiGG, VMH, KEGG or MetaCyc, so a group may be only a fragment of its pathway.
Gene identifiers with a prefix, such as fpla:A4U99_07255, appear to be sequence matches in KEGG and can belong to other species.

reaction | equation | compartment | EC | gene rule | PMID
HPROa | trans-4-Hydroxy-L-proline + NAD <-> 3-Hydroxy-L-1-pyrroline-5-carboxylate + NADH + 2 H+ | cytosol | 1.5.1.2 | fpla:A4U99_07255 or lrh:LGG_01863 | -
L-hydroxyproline dehydrogenase (NADP) | NADP + trans-4-Hydroxy-L-proline <-> NADPH + 2 H+ + 3-Hydroxy-L-1-pyrroline-5-carboxylate | cytosol | 1.5.1.2 | fpla:A4U99_07255 or lrh:LGG_01863 | -
4-Guanidinobutanamide amidohydrolase | 4-Guanidinobutanamide + H2O -> 4-Guanidinobutanoate + NH3 | cytosol | 3.5.1.4 | vei:Veis_0353 or lagg:B0E33_10030 or lrh:LGG_02292 | -
Urea-1-carboxylate amidohydrolase | Allophanate + H2O + 3 H+ -> 2 CO2 + 2 NH3 | cytosol | 3.5.1.54 | ndp:E2C04_14660 | -
Ornithine Decarboxylase | Ornithine + H+ -> CO2 + Putrescine | cytosol | 4.1.1.17 | lrh:LGG_01698 | -
Acetyl-Coa:Putrescine N-Acetyltransferase | Putrescine + Acetyl-CoA -> N-Acetylputrescine + CoA + H+ | cytosol | 2.3.1.57 | lpse:FGL85_05350 or ecas:ECBG_00633 | -
N-Methylimidazolidine-2,4-dione amidohydrolase (ATP-hydrolysing) | N-Methylhydantoin + 2 H2O + ATP -> N-Carbamoylsarcosine + ADP + Phosphate + 2 H+ | cytosol | 3.5.2.14 | acel:acsn021_34630 | -
rxn05124 | gamma-L-Glutamylputrescine + H2O + O2 -> gamma-glutamyl-gamma-butyraldehyde + NH3 + H2O2 | cytosol | 1.4.3.-, 1.4.3.M3 | bac:BamMC406_5161 | -
L-erythro-4-Hydroxyglutamate:2-oxoglutarate aminotransferase | (2S,4R)-2-amino-4-hydroxypentanedioate + 2-Oxoglutarate <-> (2R)-2-hydroxy-4-oxopentanedioate + L-Glutamate | cytosol | 2.6.1.1, 2.6.1.23 | pmut:DPM13_18890 | -
Amino-Acid N-Acetyltransferase | Acetyl-CoA + L-Glutamate -> N-Acetyl-L-glutamate + CoA + H+ | cytosol | 2.3.1.1 | mmb:Mmol_1987 or paea:R70723_11250 or acp:A2cp1_1084 | -
ATP-L-glutamate 5-phosphotransferase | ATP + L-Glutamate <-> L-Glutamyl 5-phosphate + ADP | cytosol | 2.7.2.11 | lrh:LGG_02366 | -
Glutamate-5-Semialdehyde Dehydrogenase, Glyoxysome | NADPH + H+ + L-Glutamyl 5-phosphate -> L-Glutamate5-semialdehyde + NADP + Phosphate | cytosol | 1.2.1.41 | lrh:LGG_02365 | -
L-Ornithine Ammonia-Lyase (Cyclizing; L-Proline-Forming) | Ornithine -> L-Proline + NH3 | cytosol | 4.3.1.12 | car:cauri_1343 | -
1-pyrroline-5-carboxylate reductase | L-Proline + NADP <-> 1-Pyrroline-5-carboxylate + NADPH + 2 H+ | cytosol | 1.5.1.2 | fpla:A4U99_07255 or lrh:LGG_01863 | -
1-pyrroline-5-carboxylate reductase | NAD + L-Proline <-> NADH + 2 H+ + 1-Pyrroline-5-carboxylate | cytosol | 1.5.1.2 | fpla:A4U99_07255 or lrh:LGG_01863 | -

Genes: fpla:A4U99_07255, lrh:LGG_01863, vei:Veis_0353, lagg:B0E33_10030, lrh:LGG_02292, ndp:E2C04_14660, mmb:Mmol_1987, paea:R70723_11250, acp:A2cp1_1084, lrh:LGG_02366, lpse:FGL85_05350, ecas:ECBG_00633, lrh:LGG_02365, lrh:LGG_01698, acel:acsn021_34630, bac:BamMC406_5161, pmut:DPM13_18890, car:cauri_1343

Subsystem: Arginine and proline metabolism